Galactose metabolism in Lactobacillus crispatus
Subsystem of Lactobacillus crispatus 214-1 (Tjmoutinho/Lactobacillus), a genome-scale metabolic model of Lactobacillus crispatus. It holds 8 reactions and 10 genes.
The model file names no subsystems; reactions are grouped by the subsystem or pathway that their identifiers have in BiGG, VMH, KEGG or MetaCyc, so a group may be only a fragment of its pathway.

1. UTP:D-Tagatose 6-phosphate 1-phosphotransferase (rxn02316_c), EC 2.7.1.11
   UTP + D-Tagatose 6-phosphate <-> UDP + H+ + D-Tagatose 1,6-biphosphate  (cytosol)
   Genes: 679188_._3_._peg_._1281 or 679188_._3_._peg_._1282

2. CTP:D-Tagatose 6-phosphate 1-phosphotransferase (rxn02315_c), EC 2.7.1.11
   CTP + D-Tagatose 6-phosphate <-> H+ + CDP + D-Tagatose 1,6-biphosphate  (cytosol)
   Genes: 679188_._3_._peg_._1281 or 679188_._3_._peg_._1282

3. ATP:D-tagatose-6-phosphate 1-phosphotransferase (rxn02314_c), EC 2.7.1.11, 2.7.1.144, 2.7.1.56
   ATP + D-Tagatose 6-phosphate <-> ADP + H+ + D-Tagatose 1,6-biphosphate  (cytosol)
   Genes: 679188_._3_._peg_._602 or 679188_._3_._peg_._1 or (679188_._3_._peg_._1281 or 679188_._3_._peg_._1282) or 679188_._3_._peg_._43

4. ITP:D-Tagatose 6-phosphate 1-phosphotransferase (rxn02317_c), EC 2.7.1.11
   ITP + D-Tagatose 6-phosphate <-> H+ + IDP + D-Tagatose 1,6-biphosphate  (cytosol)
   Genes: 679188_._3_._peg_._1281 or 679188_._3_._peg_._1282

5. UDPglucose 4-epimerase (rxn00214_c), EC 5.1.3.2
   UDP-glucose <-> UDP-galactose  (cytosol)
   Genes: 679188_._3_._peg_._825

6. UTP:alpha-D-galactose-1-phosphate uridylyltransferase (rxn00355_c), EC 2.7.7.10
   UTP + D-Galactose 1-phosphate <-> PPi + UDP-galactose  (cytosol)
   Genes: 679188_._3_._peg_._1836 or 679188_._3_._peg_._42

7. sucrose glucohydrolase (rxn00575_c), EC 3.2.1.10, 3.2.1.20, 3.2.1.48
   H2O + Sucrose -> D-Glucose + D-Fructose  (cytosol)
   Genes: 679188_._3_._peg_._697 or 679188_._3_._peg_._1353

8. ATP:D-galactose 1-phosphotransferase (rxn00808_c), EC 2.7.1.6
   ATP + Galactose <-> ADP + H+ + D-Galactose 1-phosphate  (cytosol)
   Genes: 679188_._3_._peg_._43